YT_bin_29_pep (JianfengLiu1/Biohydrogen_GEMs_iMeta): D-Arginine and D-ornithine metabolism
Organism: an organism or community that the file does not name
5 reactions and 5 genes.
The model file names no subsystems; reactions are grouped by the subsystem or pathway that their identifiers have in BiGG, VMH, KEGG or MetaCyc, so a group may be only a fragment of its pathway.

- Ornithine → D-Ornithine in the cytosol. ORNR, encoded by YT_bin_29_GM001616.
- D-Ornithine → (2R,4S)-2,4-diaminopentanoate + H+ in the cytosol. O45AM, encoded by YT_bin_29_GM001614.
- (2R,4S)-2,4-diaminopentanoate + H2O + NADP+ → 2-amino-4-oxopentanoate + NADPH + Ammonium in the cytosol. DOP1, encoded by YT_bin_29_GM001610.
- 2-amino-4-oxopentanoate + CoA → Acetyl-CoA + D-Alanine in the cytosol. A24T, encoded by YT_bin_29_GM001611 and YT_bin_29_GM001612.
- (2R,4S)-2,4-diaminopentanoate + H2O + NAD+ → 2-amino-4-oxopentanoate + NADH + Ammonium in the cytosol. DOP2, encoded by YT_bin_29_GM001610.

Genes: YT_bin_29_GM001611, YT_bin_29_GM001612, YT_bin_29_GM001610, YT_bin_29_GM001614, YT_bin_29_GM001616